Path2Models BMID000000142808: Pyruvate metabolism
Organism: Borrelia afzelii (strain PKo)
11 reactions and 7 genes.
The model assigns no subsystems; reactions are grouped by the KEGG pathway of their KEGG reaction, so a group may be only a fragment of its pathway. Arrows are two-way because the pipeline did not curate directions.

- H(+) + NADH(2-) + pyruvate ⇌ (S)-lactate + NAD(+) in the intracellular. (S)-Lactate:NAD+ oxidoreductase (EC 1.1.1.27), encoded by BafPKo_0085.
- 2 H(+) + pyruvate + 2 ferrocytochrome c ⇌ (S)-lactate + 2 ferricytochrome c in the intracellular. (S)-Lactate:ferricytochrome-c 2-oxidoreductase (EC 1.1.2.3), encoded by BafPKo_0085.
- pyruvate + (S)-malate ⇌ (S)-lactate + oxaloacetate in the intracellular. (S)-Lactate:oxaloacetate oxidoreductase (EC 1.1.99.7), encoded by BafPKo_0085.
- pyruvate + ATP ⇌ H(+) + ADP + phosphoenolpyruvate in the intracellular. ATP:pyruvate 2-O-phosphotransferase (EC 2.7.1.40), encoded by BafPKo_0348 or BafPKo_0481.
- pyruvate + ribonucleoside triphosphate ⇌ ribonucleoside diphosphate + phosphoenolpyruvate in the intracellular. NTP:pyruvate O2-phosphotransferase (EC 2.7.1.40), encoded by BafPKo_0348.
- H2O + pyruvate + ATP ⇌ 2 H(+) + AMP + phosphoenolpyruvate + phosphate in the intracellular. ATP:pyruvate,water phosphotransferase (EC 2.7.9.2), encoded by BafPKo_0348.
- CoA + acetoacetyl-CoA(4-) ⇌ 2 acetyl-CoA(4-) in the intracellular. Acetyl-CoA:acetyl-CoA C-acetyltransferase (EC 2.3.1.16, 2.3.1.9), encoded by BafPKo_0107.
- CoA + acetyl phosphate(2-) ⇌ acetyl-CoA(4-) + phosphate in the intracellular. acetyl-CoA:phosphate acetyltransferase (EC 2.3.1.8), encoded by BafPKo_0605.
- acetyl phosphate(2-) + ADP ⇌ acetate + ATP in the intracellular. ATP:acetate phosphotransferase (EC 2.7.2.1, 2.7.2.15), encoded by BafPKo_0644.
- H2O + acetyl phosphate(2-) ⇌ H(+) + acetate + phosphate in the intracellular. Acetyl phosphate phosphohydrolase (EC 3.6.1.7), encoded by BafPKo_B0001.
- acetyl phosphate(2-) + phosphate ⇌ diphosphate(3-) + acetate in the intracellular. diphosphate:acetate phosphotransferase (EC 2.7.2.12), encoded by BafPKo_0644.

Genes: BafPKo_0085, BafPKo_0348, BafPKo_0481, BafPKo_0107, BafPKo_0605, BafPKo_0644, BafPKo_B0001